# Metabolic pathways - Acinetobacter tandoii (part 8 of 8)
KEGG pathway atn01100
Organism: Acinetobacter tandoii (Prokaryotes > Bacteria > other Gammaproteobacteria > Acinetobacter)
Projected from a reference pathway through KEGG orthologs, so not all of it need apply to this organism.

## Further reactions
  Glutathione <=> R-S-Glutathione. RX + Glutathione <=> Halide + R-S-Glutathione (R03522, EC 2.5.1.18). Catalysed by glutathione S-transferase: FM020_03810, FM020_09685, FM020_10175, FM020_11535, FM020_15285, FM020_16505.
  R-S-Cysteinylglycine <=> S-Substituted L-cysteine. R-S-Cysteinylglycine + H2O <=> S-Substituted L-cysteine + Glycine (R04951, EC 3.4.11.1, 3.4.11.2). Catalysed by leucyl aminopeptidase: FM020_14910; aminopeptidase N: pepN.
  Glutathione disulfide <=> Glutathione. Hydrogen peroxide + 2 Glutathione <=> Glutathione disulfide + 2 H2O (R00274, EC 1.11.1.9). Catalysed by glutathione peroxidase: FM020_10280, FM020_15165.
  Nitroalkane <=> Nitrite. Ethylnitronate + Oxygen + Reduced FMN <=> Acetaldehyde + Nitrite + FMN + H2O (R00025, EC 1.13.12.16). Catalysed by nitronate monooxygenase: FM020_04975, FM020_06425.
  4-Carboxy-4-hydroxy-2-oxoadipate <=> Oxaloacetate. 4-Carboxy-4-hydroxy-2-oxoadipate <=> Oxaloacetate + Pyruvate (R00350, EC 4.1.3.17). Catalysed by 4-hydroxy-4-methyl-2-oxoglutarate aldolase: ligK.
  L-Asparagine <=> L-Aspartate. L-Asparagine + H2O <=> L-Aspartate + Ammonia (R00485, EC 3.5.1.1, 3.5.1.38). Catalysed by L-asparaginase: FM020_13785; glutamin-(asparagin-)ase: FM020_08250.
  ITP <=> IMP. ITP + H2O <=> IMP + Diphosphate (R00720, EC 3.6.1.66). Catalysed by XTP/dITP diphosphohydrolase: rdgB; nucleoside triphosphate diphosphatase: mazG.
  ITP <=> IDP. ATP + IDP <=> ADP + ITP (R00722, EC 2.7.4.6). Catalysed by nucleoside-diphosphate kinase: FM020_01645.
  Ethanol <=> Acetaldehyde. Ethanol + NADP+ <=> Acetaldehyde + NADPH + H+ (R00746, EC 1.1.1.2). Catalysed by alcohol/geraniol dehydrogenase (NADP+): FM020_16205.
  Ethanol <=> Acetaldehyde. Ethanol + NAD+ <=> Acetaldehyde + NADH + H+ (R00754, EC 1.1.1.1). Catalysed by alcohol dehydrogenase: FM020_07265, FM020_11910; S-(hydroxymethyl)glutathione dehydrogenase / alcohol dehydrogenase: FM020_06235, FM020_06525; alcohol dehydrogenase, propanol-preferring: adhP; alcohol dehydrogenase: FM020_09445.
  ADP-ribose <=> D-Ribose 5-phosphate. ADP-ribose + H2O <=> AMP + D-Ribose 5-phosphate (R01054, EC 3.6.1.13, 3.6.1.-). Catalysed by ADP-ribose diphosphatase: FM020_14805.
  Butanal <=> Butanoyl-CoA. Butanal + CoA + NAD+ <=> Butanoyl-CoA + NADH + H+ (R01172, EC 1.2.1.10, 1.2.1.87). Catalysed by acetaldehyde dehydrogenase: FM020_06345; acetaldehyde/propanal dehydrogenase: FM020_13985.
  O-Acetyl-L-homoserine <=> L-Homocysteine. O-Acetyl-L-homoserine + Hydrogen sulfide <=> L-Homocysteine + Acetate (R01287, EC 2.5.1.49). Catalysed by O-acetylhomoserine (thiol)-lyase: FM020_00420.
  Acyl-[acyl-carrier protein] <=> trans-2,3-Dehydroacyl-[acyl-carrier protein]. Acyl-[acyl-carrier protein] + NADP+ <=> trans-2,3-Dehydroacyl-[acyl-carrier protein] + NADPH + H+ (R01404, EC 1.3.1.10). Catalysed by enoyl-[acyl-carrier protein] reductase I: FM020_01565.
  Cob(I)alamin <=> Cobamide coenzyme. ATP + Cob(I)alamin <=> Triphosphate + Cobamide coenzyme (R01492, EC 2.5.1.17). Catalysed by cob(I)alamin adenosyltransferase: FM020_13235.
  Deoxycytidine <=> dCMP. dCMP + H2O <=> Deoxycytidine + Orthophosphate (R01664, EC 3.1.3.5). Catalysed by 5'/3'-nucleotidase: surE.
  Pyridoxal <=> Pyridoxamine. Pyridoxamine + H2O + Oxygen <=> Pyridoxal + Ammonia + Hydrogen peroxide (R01710, EC 1.4.3.5). Catalysed by pyridoxamine 5'-phosphate oxidase: pdxH.
  Pyridoxal <=> Pyridoxine. Pyridoxine + Oxygen <=> Pyridoxal + Hydrogen peroxide (R01711, EC 1.4.3.5). Catalysed by pyridoxamine 5'-phosphate oxidase: pdxH.
  (R)-S-Lactoylglutathione <=> (R)-Lactate. (R)-S-Lactoylglutathione + H2O <=> Glutathione + (R)-Lactate (R01736, EC 3.1.2.6). Catalysed by hydroxyacylglutathione hydrolase: gloB (FM020_10295), FM020_14160.
  2-Keto-D-gluconic acid <=> D-Gluconic acid. D-Gluconic acid + NADP+ <=> 2-Keto-D-gluconic acid + NADPH + H+ (R01739, EC 1.1.1.215). Catalysed by glyoxylate/hydroxypyruvate/2-ketogluconate reductase: FM020_09585.
  O-Acetyl-L-homoserine <=> L-Homoserine. Acetyl-CoA + L-Homoserine <=> CoA + O-Acetyl-L-homoserine (R01776, EC 2.3.1.31). Catalysed by homoserine O-acetyltransferase/O-succinyltransferase: FM020_13530.
  Quinate <=> 3-Dehydroquinate. Quinate + PQQ <=> PQQH2 + 3-Dehydroquinate (R01873, EC 1.1.5.8). Catalysed by quinate dehydrogenase (quinone): FM020_09715.
  O-Acetyl-L-homoserine <=> L-Homocysteine. O-Acetyl-L-homoserine + Thiosulfate + Thioredoxin + H+ <=> L-Homocysteine + Sulfite + Thioredoxin disulfide + Acetate (R02026). Catalysed by O-acetylhomoserine (thiol)-lyase: FM020_00420.
  Imidazole-4-acetaldehyde <=> Imidazole-4-acetate. Imidazole-4-acetaldehyde + NAD+ + H2O <=> Imidazole-4-acetate + NADH + H+ (R04065, EC 1.2.1.3). Catalysed by aldehyde dehydrogenase (NAD+): FM020_10755.
  Arachidonate <=> Phosphatidylcholine. Phosphatidylcholine + H2O <=> 1-Acyl-sn-glycero-3-phosphocholine + Arachidonate (R01317, EC 3.1.1.4). Catalysed by phospholipase A1/A2: FM020_08705.
  Nicotinamide-beta-riboside <=> Nicotinamide D-ribonucleotide. Nicotinamide D-ribonucleotide + H2O <=> Nicotinamide-beta-riboside + Orthophosphate (R02323, EC 3.1.3.5). Catalysed by 5'/3'-nucleotidase: surE.
  Nicotinamide D-ribonucleotide <=> NAD+. NAD+ + H2O <=> AMP + Nicotinamide D-ribonucleotide (R00103, EC 3.6.1.22, 3.6.1.9). Catalysed by NAD+ diphosphatase: nudC; nucleoside triphosphate diphosphatase: mazG.
  Nicotinamide D-ribonucleotide <=> Nicotinate D-ribonucleotide. Nicotinamide D-ribonucleotide + H2O <=> Nicotinate D-ribonucleotide + Ammonia (R02322, EC 3.5.1.42). Catalysed by nicotinamide-nucleotide amidase: FM020_08620.
  Deoxyuridine <=> dUMP. dUMP + H2O <=> Deoxyuridine + Orthophosphate (R02102, EC 3.1.3.5). Catalysed by 5'/3'-nucleotidase: surE.
  (R)-Lactaldehyde <=> Methylglyoxal. (R)-Lactaldehyde + NAD+ <=> Methylglyoxal + NADH + H+ (R02527, EC 1.1.1.79). Catalysed by glyoxylate/hydroxypyruvate reductase: FM020_05675.
  (R)-S-Lactoylglutathione <=> Methylglyoxal. (R)-S-Lactoylglutathione <=> Glutathione + Methylglyoxal (R02530, EC 4.4.1.5). Catalysed by lactoylglutathione lyase: gloA (FM020_05025).
  beta-D-Fructose 6-phosphate <=> alpha-D-Glucose 6-phosphate. alpha-D-Glucose 6-phosphate <=> beta-D-Fructose 6-phosphate (R02740, EC 5.3.1.9). Catalysed by glucose-6-phosphate isomerase: FM020_15545.
  3-Oxoacyl-[acyl-carrier protein] <=> (3R)-3-Hydroxyacyl-[acyl-carrier protein]. (3R)-3-Hydroxyacyl-[acyl-carrier protein] + NADP+ <=> 3-Oxoacyl-[acyl-carrier protein] + NADPH + H+ (R02767, EC 1.1.1.100). Catalysed by 3-oxoacyl-[acyl-carrier protein] reductase: FM020_06565, FM020_07235, FM020_08390, fabG.
  (3R)-3-Hydroxyacyl-[acyl-carrier protein] <=> trans-2,3-Dehydroacyl-[acyl-carrier protein]. (3R)-3-Hydroxyacyl-[acyl-carrier protein] <=> trans-2,3-Dehydroacyl-[acyl-carrier protein] + H2O (R10208, EC 4.2.1.59). Catalysed by 3-hydroxyacyl-[acyl-carrier-protein] dehydratase: fabZ.
  UDP-N-acetylmuramoyl-L-alanine <=> UDP-N-acetylmuramoyl-L-alanyl-D-glutamate. ATP + UDP-N-acetylmuramoyl-L-alanine + D-Glutamate <=> ADP + Orthophosphate + UDP-N-acetylmuramoyl-L-alanyl-D-glutamate (R02783, EC 6.3.2.9). Catalysed by UDP-N-acetylmuramoylalanine--D-glutamate ligase: FM020_14830.
  UDP-N-acetylmuramoyl-L-alanyl-gamma-D-glutamyl-L-lysine <=> UDPMurNAc(oyl-L-Ala-D-gamma-Glu-L-Lys-D-Ala-D-Ala). ATP + UDP-N-acetylmuramoyl-L-alanyl-gamma-D-glutamyl-L-lysine + D-Alanyl-D-alanine <=> ADP + Orthophosphate + UDPMurNAc(oyl-L-Ala-D-gamma-Glu-L-Lys-D-Ala-D-Ala) (R04573, EC 6.3.2.10). Catalysed by UDP-N-acetylmuramoyl-tripeptide--D-alanyl-D-alanine ligase: murF.
  UDPMurNAc(oyl-L-Ala-D-gamma-Glu-L-Lys-D-Ala-D-Ala) <=> MurAc(oyl-L-Ala-D-gamma-Glu-L-Lys-D-Ala-D-Ala)-diphospho-undecaprenol. UDPMurNAc(oyl-L-Ala-D-gamma-Glu-L-Lys-D-Ala-D-Ala) + di-trans,poly-cis-Undecaprenyl phosphate <=> UMP + MurAc(oyl-L-Ala-D-gamma-Glu-L-Lys-D-Ala-D-Ala)-diphospho-undecaprenol (R05629, EC 2.7.8.13). Catalysed by phospho-N-acetylmuramoyl-pentapeptide-transferase: FM020_00525.
  MurAc(oyl-L-Ala-D-gamma-Glu-L-Lys-D-Ala-D-Ala)-diphospho-undecaprenol <=> Undecaprenyl-diphospho-N-acetylmuramoyl-(N-acetylglucosamine)-L-alanyl-gamma-D-glutamyl-L-lysyl-D-alanyl-D-alanine. MurAc(oyl-L-Ala-D-gamma-Glu-L-Lys-D-Ala-D-Ala)-diphospho-undecaprenol + UDP-N-acetyl-alpha-D-glucosamine <=> Undecaprenyl-diphospho-N-acetylmuramoyl-(N-acetylglucosamine)-L-alanyl-gamma-D-glutamyl-L-lysyl-D-alanyl-D-alanine + UDP (R05662, EC 2.4.1.227). Catalysed by UDP-N-acetylglucosamine--N-acetylmuramyl-(pentapeptide) pyrophosphoryl-undecaprenol N-acetylglucosamine transferase: murG.
  XTP <=> Xanthosine 5'-phosphate. XTP + H2O <=> Xanthosine 5'-phosphate + Diphosphate (R02720, EC 3.6.1.66). Catalysed by XTP/dITP diphosphohydrolase: rdgB.
  Pantetheine <=> Pantetheine 4'-phosphate. ATP + Pantetheine <=> ADP + Pantetheine 4'-phosphate (R02971, EC 2.7.1.33). Catalysed by type III pantothenate kinase: FM020_12560.
  UDP-N-acetylmuramoyl-L-alanine <=> UDP-N-acetylmuramate. ATP + UDP-N-acetylmuramate + L-Alanine <=> ADP + Orthophosphate + UDP-N-acetylmuramoyl-L-alanine (R03193, EC 6.3.2.8). Catalysed by UDP-N-acetylmuramate--alanine ligase: murC (FM020_16565).
  4-Trimethylammoniobutanal <=> 4-Trimethylammoniobutanoate. 4-Trimethylammoniobutanal + NAD+ + H2O <=> 4-Trimethylammoniobutanoate + NADH + H+ (R03283, EC 1.2.1.3). Catalysed by aldehyde dehydrogenase (NAD+): FM020_10755.
  2-Carboxy-2,5-dihydro-5-oxofuran-2-acetate <=> 3-Carboxy-cis,cis-muconate (R03307, EC 5.5.1.2). Catalysed by 3-carboxy-cis,cis-muconate cycloisomerase: pcaB (FM020_09760).
  3-Carboxy-cis,cis-muconate <=> 3,4-Dihydroxybenzoate. 3,4-Dihydroxybenzoate + Oxygen <=> 3-Carboxy-cis,cis-muconate (R01631, EC 1.13.11.3). Catalysed by protocatechuate 3,4-dioxygenase, alpha subunit: pcaG (FM020_09735); protocatechuate 3,4-dioxygenase, beta subunit: pcaH (FM020_09740).
  3-(2,3-Dihydroxyphenyl)propanoate <=> 2-Hydroxy-6-oxonona-2,4-diene-1,9-dioate. 3-(2,3-Dihydroxyphenyl)propanoate + Oxygen <=> 2-Hydroxy-6-oxonona-2,4-diene-1,9-dioate (R04376, EC 1.13.11.16). Catalysed by 2,3-dihydroxyphenylpropionate 1,2-dioxygenase: FM020_09420, FM020_13935.
  2-Carboxy-2,5-dihydro-5-oxofuran-2-acetate <=> 2-Oxo-2,3-dihydrofuran-5-acetate. 2-Carboxy-2,5-dihydro-5-oxofuran-2-acetate <=> 2-Oxo-2,3-dihydrofuran-5-acetate + CO2 (R03470, EC 4.1.1.44). Catalysed by 4-carboxymuconolactone decarboxylase: pcaC (FM020_09745), FM020_10950.
  3'-AMP <=> Adenosine. 3'-AMP + H2O <=> Adenosine + Orthophosphate (R01562, EC 3.1.3.6). Catalysed by 5'/3'-nucleotidase: surE.
  3'-UMP <=> Uridine. 3'-UMP + H2O <=> Uridine + Orthophosphate (R01877, EC 3.1.3.6). Catalysed by 5'/3'-nucleotidase: surE.
  Carbamate <=> Carbamoyl phosphate. ATP + Carbamate <=> ADP + Carbamoyl phosphate (R01395, EC 6.3.5.5). Catalysed by carbamoyl-phosphate synthase large subunit: carB; carbamoyl-phosphate synthase small subunit: carA.
  Linoleate <=> Phosphatidylcholine. Phosphatidylcholine + H2O <=> 1-Acyl-sn-glycero-3-phosphocholine + Linoleate (R07064, EC 3.1.1.4). Catalysed by phospholipase A1/A2: FM020_08705.
  Glutaminyl-tRNA <=> L-Glutamine. ATP + L-Glutamine + tRNA(Gln) <=> AMP + Diphosphate + Glutaminyl-tRNA (R03652, EC 6.1.1.18). Catalysed by glutaminyl-tRNA synthetase: FM020_07365.
  Aminoacetone <=> Methylglyoxal. Aminoacetone + H2O + Oxygen <=> Methylglyoxal + Ammonia + Hydrogen peroxide (R02529, EC 1.4.3.21). Catalysed by primary-amine oxidase: tynA.
  Phylloquinone <=> Phylloquinol. Phylloquinone + NADH + H+ <=> Phylloquinol + NAD+ (R03816, EC 1.6.5.2). Catalysed by NAD(P)H dehydrogenase (quinone): FM020_06740; NAD(P)H dehydrogenase (quinone): wrbA, FM020_11745, FM020_11920.
  Glutaminyl-tRNA <=> L-Glutamyl-tRNA(Gln). Glutaminyl-tRNA + L-Glutamate + Orthophosphate + ADP <=> L-Glutamyl-tRNA(Gln) + L-Glutamine + ATP + H2O (R03905, EC 6.3.5.7). Catalysed by aspartyl-tRNA(Asn)/glutamyl-tRNA(Gln) amidotransferase subunit A: gatA (FM020_12730); aspartyl-tRNA(Asn)/glutamyl-tRNA(Gln) amidotransferase subunit B: gatB (FM020_12735); aspartyl-tRNA(Asn)/glutamyl-tRNA(Gln) amidotransferase subunit C: gatC (FM020_12725).
  3'-CMP <=> Cytidine. 3'-CMP + H2O <=> Cytidine + Orthophosphate (R02370, EC 3.1.3.6). Catalysed by 5'/3'-nucleotidase: surE.
  3-Hydroxyisovaleryl-CoA <=> 3-Methylcrotonyl-CoA. 3-Hydroxyisovaleryl-CoA <=> 3-Methylcrotonyl-CoA + H2O (R04137, EC 4.2.1.17). Catalysed by enoyl-CoA hydratase: FM020_00240, FM020_02935; 3-hydroxyacyl-CoA dehydrogenase / enoyl-CoA hydratase / 3-hydroxybutyryl-CoA epimerase: FM020_12940; 3-hydroxyacyl-CoA dehydrogenase / enoyl-CoA hydratase / 3-hydroxybutyryl-CoA epimerase / enoyl-CoA isomerase: fadB.
  (2S,3S)-3-Hydroxy-2-methylbutanoyl-CoA <=> 2-Methylacetoacetyl-CoA. (2S,3S)-3-Hydroxy-2-methylbutanoyl-CoA + NAD+ <=> 2-Methylacetoacetyl-CoA + NADH + H+ (R04203, EC 1.1.1.35). Catalysed by 3-hydroxyacyl-CoA dehydrogenase: FM020_09920; 3-hydroxyacyl-CoA dehydrogenase / enoyl-CoA hydratase / 3-hydroxybutyryl-CoA epimerase: FM020_12940; 3-hydroxyacyl-CoA dehydrogenase / enoyl-CoA hydratase / 3-hydroxybutyryl-CoA epimerase / enoyl-CoA isomerase: fadB.
  (2S,3S)-3-Hydroxy-2-methylbutanoyl-CoA <=> 2-Methylbut-2-enoyl-CoA. (2S,3S)-3-Hydroxy-2-methylbutanoyl-CoA <=> 2-Methylbut-2-enoyl-CoA + H2O (R04204, EC 4.2.1.17). Catalysed by enoyl-CoA hydratase: FM020_00240, FM020_02935; 3-hydroxyacyl-CoA dehydrogenase / enoyl-CoA hydratase / 3-hydroxybutyryl-CoA epimerase: FM020_12940; 3-hydroxyacyl-CoA dehydrogenase / enoyl-CoA hydratase / 3-hydroxybutyryl-CoA epimerase / enoyl-CoA isomerase: fadB.
  2-Methylbut-2-enoyl-CoA <=> (S)-2-Methylbutanoyl-CoA. (S)-2-Methylbutanoyl-CoA + Acceptor <=> 2-Methylbut-2-enoyl-CoA + Reduced acceptor (R03172, EC 1.3.8.1, 1.3.8.7). Catalysed by butyryl-CoA dehydrogenase: FM020_00235; acyl-CoA dehydrogenase: FM020_02765, FM020_07805, FM020_08790.
  (1E)-4-Oxobut-1-ene-1,2,4-tricarboxylate <=> (1E,3E)-4-Hydroxybuta-1,3-diene-1,2,4-tricarboxylate (R07839, EC 5.3.2.8). Catalysed by 4-oxalomesaconate tautomerase: FM020_08435.
  4-Carboxy-4-hydroxy-2-oxoadipate <=> (1E)-4-Oxobut-1-ene-1,2,4-tricarboxylate. 4-Carboxy-4-hydroxy-2-oxoadipate <=> (1E)-4-Oxobut-1-ene-1,2,4-tricarboxylate + H2O (R04478, EC 4.2.1.83). Catalysed by 4-oxalomesaconate hydratase: FM020_08425.
  3-(3-Hydroxyphenyl)propanoic acid <=> 3-(2,3-Dihydroxyphenyl)propanoate. 3-(3-Hydroxyphenyl)propanoic acid + Oxygen + NADH + H+ <=> 3-(2,3-Dihydroxyphenyl)propanoate + H2O + NAD+ (R06786, EC 1.14.13.127). Catalysed by 3-(3-hydroxy-phenyl)propionate hydroxylase: FM020_06335, FM020_11530.
  Phenylpropanoate <=> cis-3-(Carboxy-ethyl)-3,5-cyclo-hexadiene-1,2-diol. Phenylpropanoate + Oxygen + NADH + H+ <=> cis-3-(Carboxy-ethyl)-3,5-cyclo-hexadiene-1,2-diol + NAD+ (R06782, EC 1.14.12.19). Catalysed by 3-phenylpropionate/trans-cinnamate dioxygenase ferredoxin reductase component: FM020_13930; 3-phenylpropionate/trans-cinnamate dioxygenase subunit alpha: FM020_13955; 3-phenylpropionate/trans-cinnamate dioxygenase subunit beta: FM020_13950; 3-phenylpropionate/trans-cinnamate dioxygenase ferredoxin component: FM020_13945.
  cis-3-(Carboxy-ethyl)-3,5-cyclo-hexadiene-1,2-diol <=> 3-(2,3-Dihydroxyphenyl)propanoate. cis-3-(Carboxy-ethyl)-3,5-cyclo-hexadiene-1,2-diol + NAD+ <=> 3-(2,3-Dihydroxyphenyl)propanoate + NADH + H+ (R06784, EC 1.3.1.87). Catalysed by 2,3-dihydroxy-2,3-dihydrophenylpropionate dehydrogenase: hcaB.
  5-Hydroxyindoleacetaldehyde <=> 5-Hydroxyindoleacetate. 5-Hydroxyindoleacetaldehyde + NAD+ + H2O <=> 5-Hydroxyindoleacetate + H+ + NADH (R04903, EC 1.2.1.3). Catalysed by aldehyde dehydrogenase (NAD+): FM020_10755.
  L-Selenocystathionine <=> Selenohomocysteine. L-Selenocystathionine + H2O <=> Selenohomocysteine + Ammonia + Pyruvate (R04941, EC 4.4.1.13). Catalysed by cysteine-S-conjugate beta-lyase: FM020_01025.
  Selenohomocysteine <=> L-Selenomethionine. Selenohomocysteine + 5-Methyltetrahydropteroyltri-L-glutamate <=> L-Selenomethionine + Tetrahydropteroyltri-L-glutamate (R09365, EC 2.1.1.13, 2.1.1.14). Catalysed by 5-methyltetrahydrofolate--homocysteine methyltransferase: metH; 5-methyltetrahydropteroyltriglutamate--homocysteine methyltransferase: FM020_05785.
  L-Selenomethionine <=> Selenomethionyl-tRNA(Met). ATP + L-Selenomethionine + tRNA(Met) <=> AMP + Diphosphate + Selenomethionyl-tRNA(Met) (R04773, EC 6.1.1.10). Catalysed by methionyl-tRNA synthetase: metG (FM020_02990).
  Guanosine 3'-phosphate <=> Guanosine. Guanosine 3'-phosphate + H2O <=> Guanosine + Orthophosphate (R02148, EC 3.1.3.6). Catalysed by 5'/3'-nucleotidase: surE.
  trans-3-Chloroacrylic acid <=> trans-3-Chloroallyl aldehyde. trans-3-Chloroallyl aldehyde + H2O <=> trans-3-Chloroacrylic acid + 2 H+ (R05237, EC 1.2.1.3). Catalysed by aldehyde dehydrogenase (NAD+): FM020_10755.
  trans-3-Chloroallyl aldehyde <=> trans-3-Chloro-2-propene-1-ol. trans-3-Chloro-2-propene-1-ol + NAD+ <=> trans-3-Chloroallyl aldehyde + NADH + H+ (R05233, EC 1.1.1.1). Catalysed by alcohol dehydrogenase: FM020_07265, FM020_11910; S-(hydroxymethyl)glutathione dehydrogenase / alcohol dehydrogenase: FM020_06235, FM020_06525; alcohol dehydrogenase, propanol-preferring: adhP; alcohol dehydrogenase: FM020_09445.
  cis-3-Chloroacrylic acid <=> cis-3-Chloroallyl aldehyde. cis-3-Chloroallyl aldehyde + H2O <=> cis-3-Chloroacrylic acid + 2 H+ (R05238, EC 1.2.1.3). Catalysed by aldehyde dehydrogenase (NAD+): FM020_10755.
  cis-3-Chloroallyl aldehyde <=> cis-3-Chloro-2-propene-1-ol. cis-3-Chloro-2-propene-1-ol + NAD+ <=> cis-3-Chloroallyl aldehyde + NADH + H+ (R05234, EC 1.1.1.1). Catalysed by alcohol dehydrogenase: FM020_07265, FM020_11910; S-(hydroxymethyl)glutathione dehydrogenase / alcohol dehydrogenase: FM020_06235, FM020_06525; alcohol dehydrogenase, propanol-preferring: adhP; alcohol dehydrogenase: FM020_09445.
  Chloroacetic acid <=> Chloroacetaldehyde. Chloroacetaldehyde + NAD+ + H2O <=> Chloroacetic acid + NADH + H+ (R05286, EC 1.2.1.3). Catalysed by aldehyde dehydrogenase (NAD+): FM020_10755.
  cis-2-Chloro-4-carboxymethylenebut-2-en-1,4-olide <=> 2-Chloromaleylacetate. cis-2-Chloro-4-carboxymethylenebut-2-en-1,4-olide + H2O <=> 2-Chloromaleylacetate (R05511, EC 3.1.1.45). Catalysed by carboxymethylenebutenolidase: FM020_06650.
  D-Galactarate <=> 5-Dehydro-4-deoxy-D-glucarate. D-Galactarate <=> 5-Dehydro-4-deoxy-D-glucarate + H2O (R05608, EC 4.2.1.42). Catalysed by galactarate dehydratase: garD (FM020_05685).
  1-(1-Alkenyl)-sn-glycero-3-phosphoethanolamine <=> O-1-Alk-1-enyl-2-acyl-sn-glycero-3-phosphoethanolamine. O-1-Alk-1-enyl-2-acyl-sn-glycero-3-phosphoethanolamine + H2O <=> 1-(1-Alkenyl)-sn-glycero-3-phosphoethanolamine + Carboxylate (R07379, EC 3.1.1.4). Catalysed by phospholipase A1/A2: FM020_08705.
  2-Fluorobenzoate <=> 2-Fluorocyclohexadiene-cis,cis-1,2-diol-1-carboxylate. 2-Fluorobenzoate + NADH + H+ + Oxygen <=> 2-Fluorocyclohexadiene-cis,cis-1,2-diol-1-carboxylate + NAD+ (R08100, EC 1.14.12.10). Catalysed by benzoate/toluate 1,2-dioxygenase subunit alpha: benA; benzoate/toluate 1,2-dioxygenase subunit beta: benB; benzoate/toluate 1,2-dioxygenase reductase component: FM020_08960.
  3-Fluorobenzoate <=> 5-Fluorocyclohexadiene-cis,cis-1,2-diol-1-carboxylate. 3-Fluorobenzoate + NADH + H+ + Oxygen <=> 5-Fluorocyclohexadiene-cis,cis-1,2-diol-1-carboxylate + NAD+ (R08109, EC 1.14.12.10). Catalysed by benzoate/toluate 1,2-dioxygenase subunit alpha: benA; benzoate/toluate 1,2-dioxygenase subunit beta: benB; benzoate/toluate 1,2-dioxygenase reductase component: FM020_08960.
  5-Fluorocyclohexadiene-cis,cis-1,2-diol-1-carboxylate <=> 4-Fluorocatechol. 5-Fluorocyclohexadiene-cis,cis-1,2-diol-1-carboxylate + NAD+ <=> 4-Fluorocatechol + NADH + CO2 + H+ (R08112, EC 1.3.1.25). Catalysed by dihydroxycyclohexadiene carboxylate dehydrogenase: FM020_08965.
  4-Fluorocatechol <=> 3-Fluoro-cis,cis-muconate. 4-Fluorocatechol + Oxygen <=> 3-Fluoro-cis,cis-muconate (R08115, EC 1.13.11.1). Catalysed by catechol 1,2-dioxygenase: catA.
  3-Fluoro-cis,cis-muconate <=> 4-Fluoromuconolactone (R08116, EC 5.5.1.1). Catalysed by muconate cycloisomerase: FM020_06710.
  4-Fluoromuconolactone <=> 2-Maleylacetate. 4-Fluoromuconolactone + H2O <=> 2-Maleylacetate + Hydrofluoric acid (R08121, EC 3.1.1.45). Catalysed by carboxymethylenebutenolidase: FM020_06650.
  4-Fluorobenzoate <=> 4-Fluorocyclohexadiene-cis,cis-1,2-diol-1-carboxylate. 4-Fluorobenzoate + NADH + H+ + Oxygen <=> 4-Fluorocyclohexadiene-cis,cis-1,2-diol-1-carboxylate + NAD+ (R08110, EC 1.14.12.10). Catalysed by benzoate/toluate 1,2-dioxygenase subunit alpha: benA; benzoate/toluate 1,2-dioxygenase subunit beta: benB; benzoate/toluate 1,2-dioxygenase reductase component: FM020_08960.
  4-Fluorocyclohexadiene-cis,cis-1,2-diol-1-carboxylate <=> 4-Fluorocatechol. 4-Fluorocyclohexadiene-cis,cis-1,2-diol-1-carboxylate + NAD+ <=> 4-Fluorocatechol + NADH + CO2 + H+ (R08113, EC 1.3.1.25). Catalysed by dihydroxycyclohexadiene carboxylate dehydrogenase: FM020_08965.
  FADH2 <=> FAD. FADH2 + NAD+ <=> FAD + NADH + H+ (R09748, EC 1.5.1.36). Catalysed by 4-hydroxyphenylacetate 3-hydroxylase, reductase component: FM020_06575.
  Reduced riboflavin <=> Riboflavin. Reduced riboflavin + NAD+ <=> Riboflavin + NADH + H+ (R09750, EC 1.5.1.36). Catalysed by 4-hydroxyphenylacetate 3-hydroxylase, reductase component: FM020_06575.
  (S)-2-Aminobutanoate <=> 2-Oxobutanoate. (S)-2-Aminobutanoate + 2-Oxoglutarate <=> 2-Oxobutanoate + L-Glutamate (R10991, EC 2.6.1.42). Catalysed by branched-chain amino acid aminotransferase: FM020_13400.
  (S)-2-Aminobutanoate <=> gamma-L-Glutamyl-L-2-aminobutyrate. ATP + L-Glutamate + (S)-2-Aminobutanoate <=> ADP + Orthophosphate + gamma-L-Glutamyl-L-2-aminobutyrate (R10993, EC 6.3.2.2). Catalysed by glutamate---cysteine ligase: FM020_16410.
  gamma-L-Glutamyl-L-2-aminobutyrate <=> Ophthalmate. ATP + gamma-L-Glutamyl-L-2-aminobutyrate + Glycine <=> ADP + Orthophosphate + Ophthalmate (R10994, EC 6.3.2.3). Catalysed by glutathione synthase: gshB.
  H. pylori KDO2-lipid IVA <=> Stearoyl-KDO2-lipid IVA. Octadecanoyl-[acyl-carrier protein] + H. pylori KDO2-lipid IVA <=> Stearoyl-KDO2-lipid IVA + Acyl-carrier protein (R12193, EC 2.3.1.-). Catalysed by Kdo2-lipid IVA lauroyltransferase/acyltransferase: FM020_11090, FM020_13340, lpxL.
  Acyl-[acyl-carrier protein] + Malonyl-[acyl-carrier protein] <=> 3-Oxoacyl-[acyl-carrier protein] + CO2 + Acyl-carrier protein (R02768, EC 2.3.1.41). Catalysed by 3-oxoacyl-[acyl-carrier-protein] synthase I: FM020_02485.

## Other genes on the map
  cydX (FM020_08750): cytochrome bd-I oxidase subunit CydX [K00424; EC 7.1.1.7]
  FM020_05895: acyl-CoA desaturase [K00507; EC 1.14.19.1]
  FM020_13245: acyl-CoA desaturase [K00507; EC 1.14.19.1]
  atpB (FM020_15225): F0F1 ATP synthase subunit A [K02108]
  FM020_15215: F0F1 ATP synthase subunit B [K02109]
  atpE (FM020_15220): F0F1 ATP synthase subunit C [K02110]
  atpA (FM020_15205): F0F1 ATP synthase subunit alpha [K02111; EC 7.1.2.2, 7.2.2.1]
  atpD (FM020_15195): F0F1 ATP synthase subunit beta [K02112; EC 7.1.2.2, 7.2.2.1]
  FM020_15210: F0F1 ATP synthase subunit delta [K02113]
  FM020_15190: F0F1 ATP synthase subunit epsilon [K02114]
  atpG (FM020_15200): F0F1 ATP synthase subunit gamma [K02115]
  cyoC (FM020_06945): cytochrome o ubiquinol oxidase subunit III [K02299]
  cyoD (FM020_06940): cytochrome o ubiquinol oxidase subunit IV [K02300]
  ftsI (FM020_00510): penicillin-binding protein PBP3 [K03587; EC 3.4.16.4]
  mtgA (FM020_04360): monofunctional biosynthetic peptidoglycan transglycosylase [K03814; EC 2.4.99.28]
  FM020_02805: aromatic ring-hydroxylating dioxygenase subunit alpha [K03862; EC 1.14.13.82]
  FM020_02800: oxidoreductase [K03863]
  FM020_02720: NAD(P)/FAD-dependent oxidoreductase [K03885; EC 1.6.5.9]
  FM020_10415: NAD(P)/FAD-dependent oxidoreductase [K03885; EC 1.6.5.9]
  mrcB (FM020_10490): penicillin-binding protein 1B [K05365; EC 2.4.99.28, 3.4.16.4]
  ponA (FM020_00535): penicillin-binding protein PBP1a [K05366; EC 2.4.99.28, 3.4.16.4]
  mrdA (FM020_11505): penicillin-binding protein 2 [K05515; EC 3.4.16.4]
  dacC (FM020_04920): D-alanyl-D-alanine carboxypeptidase PBP5/6 [K07258; EC 3.4.16.4]
  FM020_10410: D-alanyl-D-alanine carboxypeptidase PBP6B [K07258; EC 3.4.16.4]
  FM020_07855: acyl-CoA desaturase [K22769; EC 1.14.19.-]
  FM020_10640: acyl-CoA desaturase [K22769; EC 1.14.19.-]
  FM020_07850: iron-sulfur cluster-binding domain-containing protein [K22770]
  FM020_10645: ferredoxin reductase [K22770]

## Modules complete in this genome
  Valine/isoleucine biosynthesis, pyruvate => valine / 2-oxobutanoate => isoleucine (M00019)
  Serine biosynthesis, glycerate-3P => serine (M00020)
  Cysteine biosynthesis, serine => cysteine (M00021)
  Shikimate pathway, phosphoenolpyruvate + erythrose-4P => chorismate (M00022)
  Tryptophan biosynthesis, chorismate => tryptophan (M00023)
  Phenylalanine biosynthesis, chorismate => phenylpyruvate => phenylalanine (M00024)
  Tetrahydrofolate biosynthesis, GTP => THF (M00126)
  Histidine biosynthesis, PRPP => histidine (M00026)
  Ornithine biosynthesis, glutamate => ornithine (M00028)
  De novo purine biosynthesis, PRPP + glutamine => IMP (M00048)
  Adenine ribonucleotide biosynthesis, IMP => ADP,ATP (M00049)
  Guanine ribonucleotide biosynthesis, IMP => GDP,GTP (M00050)
  Pyrimidine ribonucleotide biosynthesis, UMP => UDP/UTP,CDP/CTP (M00052)
  Deoxyribonucleotide biosynthesis, ADP/GDP/CDP/UDP => dATP/dGTP/dCTP/dUTP (M00053)
  Tyrosine biosynthesis, chorismate => arogenate => tyrosine (M00040)
  beta-Oxidation, acyl-CoA synthesis (M00086)
  CMP-KDO biosynthesis, ribulose-5P => CMP-KDO (M00063)
  Cytochrome bd ubiquinol oxidase (M00153)
  Histidine degradation, histidine => N-formiminoglutamate => glutamate (M00045)
  NADH:quinone oxidoreductase, prokaryotes (M00144)
  Succinate dehydrogenase, prokaryotes (M00149)
  Citrate cycle, first carbon oxidation, oxaloacetate => 2-oxoglutarate (M00010)
  Citrate cycle, second carbon oxidation, 2-oxoglutarate => oxaloacetate (M00011)
  Glyoxylate cycle (M00012)
  Gluconeogenesis, oxaloacetate => fructose-6P (M00003)
  PRPP biosynthesis, ribose-5P => PRPP (M00005)
  Glutathione biosynthesis, glutamate => glutathione (M00118)
  Pantothenate biosynthesis, valine/L-aspartate => pantothenate (M00119)
  Pentose phosphate pathway, non-oxidative phase, fructose-6P => ribose-5P (M00007)
  Citrate cycle (TCA cycle, Krebs cycle) (M00009)
  Proline biosynthesis, glutamate => proline (M00015)
  Lysine biosynthesis, succinyl-DAP pathway, aspartate => lysine (M00016)
  Threonine biosynthesis, aspartate => homoserine => threonine (M00018)
  Coenzyme A biosynthesis, pantothenate => CoA (M00120)
  Heme biosynthesis, plants and bacteria, glutamate => heme (M00121)
  Biotin biosynthesis, pimeloyl-ACP/CoA => biotin (M00123)
  Betaine biosynthesis, choline => betaine (M00555)
  Cytochrome o ubiquinol oxidase (M00417)
  Benzoate degradation, benzoate => catechol / methylbenzoate => methylcatechol (M00551)
  Anthranilate degradation, anthranilate => catechol (M00637)
  Catechol ortho-cleavage, catechol => 3-oxoadipate (M00568)
  Isoleucine biosynthesis, threonine => 2-oxobutanoate => isoleucine (M00570)
  Pimeloyl-ACP biosynthesis, BioC-BioH pathway, malonyl-ACP => pimeloyl-ACP (M00572)
  F-type ATPase, prokaryotes and chloroplasts (M00157)
  Phosphate acetyltransferase-acetate kinase pathway, acetyl-CoA => acetate (M00579)
  Leucine biosynthesis, 2-oxoisovalerate => 2-oxoisocaproate (M00432)
  Fatty acid biosynthesis, elongation (M00083)
  CAM (Crassulacean acid metabolism), dark (M00168)
  Pyruvate oxidation, pyruvate => acetyl-CoA (M00307)
  beta-Oxidation (M00087)
  Phosphatidylethanolamine (PE) biosynthesis, PA => PS => PE (M00093)
  Arginine biosynthesis, ornithine => arginine (M00844)
  Siroheme biosynthesis, glutamyl-tRNA => siroheme (M00846)
  dTDP-L-Rha biosynthesis, Glc-1P => dTDP-L-Rha (M00793)
  Arginine succinyltransferase pathway, arginine => glutamate (M00879)
  Lipoic acid biosynthesis, plants and bacteria, octanoyl-ACP => dihydrolipoyl-E2/H (M00881)
  Pyrimidine deoxyribonucleotide biosynthesis, UDP => dTTP (M00938)
  Proline degradation, proline => glutamate (M00970)
  UDP-GlcNAc biosynthesis, prokaryotes, Fru-6P => UDP-GlcNAc (M00909)
  Thiamine salvage pathway, HMP/HET => TMP (M00899)
  UDP-MurNAc biosynthesis, Fru-6P => UDP-MurNAc (M00995)
  PreQ1 biosynthesis, GTP => 7-Aminomethyl-7-deazaguanine (M00988)
  UDP-MurNAc biosynthesis, anhMurNAc => UDP-MurNAc (M00996)
  Methylcitrate cycle (M00982)

## Related pathways
  Glycolysis / Gluconeogenesis; Citrate cycle (TCA cycle); Pentose phosphate pathway; Pentose and glucuronate interconversions; Fructose and mannose metabolism; Galactose metabolism; Ascorbate and aldarate metabolism; Fatty acid biosynthesis; Fatty acid elongation; Fatty acid degradation; Mycolic acid biosynthesis; Ubiquinone and other terpenoid-quinone biosynthesis; Oxidative phosphorylation; Arginine biosynthesis; Purine metabolism; Pyrimidine metabolism; Alanine, aspartate and glutamate metabolism; Glycine, serine and threonine metabolism; Monobactam biosynthesis; Cysteine and methionine metabolism; Valine, leucine and isoleucine degradation; Valine, leucine and isoleucine biosynthesis; Lysine biosynthesis; Lysine degradation; Arginine and proline metabolism; Carbapenem biosynthesis; Histidine metabolism; Tyrosine metabolism; Phenylalanine metabolism; Chlorocyclohexane and chlorobenzene degradation; Benzoate degradation; Fluorobenzoate degradation; Tryptophan metabolism; Phenylalanine, tyrosine and tryptophan biosynthesis; Novobiocin biosynthesis; beta-Alanine metabolism; Taurine and hypotaurine metabolism; Selenocompound metabolism; Cyanoamino acid metabolism; D-Amino acid metabolism; Glutathione metabolism; Starch and sucrose metabolism; Amino sugar and nucleotide sugar metabolism; Streptomycin biosynthesis; Polyketide sugar unit biosynthesis; Acarbose and validamycin biosynthesis; Lipopolysaccharide biosynthesis; O-Antigen nucleotide sugar biosynthesis; Exopolysaccharide biosynthesis; Peptidoglycan biosynthesis; Teichoic acid biosynthesis; Glycerolipid metabolism; Inositol phosphate metabolism; Glycerophospholipid metabolism; Ether lipid metabolism; alpha-Linolenic acid metabolism; Sphingolipid metabolism; Pyruvate metabolism; Dioxin degradation; Xylene degradation; Toluene degradation; Chloroalkane and chloroalkene degradation; Naphthalene degradation; Aminobenzoate degradation; Glyoxylate and dicarboxylate metabolism; Nitrotoluene degradation; Propanoate metabolism; Styrene degradation; Butanoate metabolism; C5-Branched dibasic acid metabolism; One carbon pool by folate; Methane metabolism; Carbon fixation by Calvin cycle; Other carbon fixation pathways; Thiamine metabolism; Riboflavin metabolism; Vitamin B6 metabolism; Nicotinate and nicotinamide metabolism; Pantothenate and CoA biosynthesis; Biotin metabolism; Lipoic acid metabolism; Folate biosynthesis; Atrazine degradation; Porphyrin metabolism; Terpenoid backbone biosynthesis; Limonene degradation; Pinene, camphor and geraniol degradation; Nitrogen metabolism; Sulfur metabolism; Caprolactam degradation; Steroid degradation; Biosynthesis of various alkaloids; Biosynthesis of various plant secondary metabolites; Biosynthesis of unsaturated fatty acids
